Path2Models BMID000000141231: N-Glycan biosynthesis
Organism: Bifidobacterium dentium (strain ATCC 27534 / DSM 20436 / JCM 1195 / Bd1)
1 reaction and 1 gene.
The model assigns no subsystems; reactions are grouped by the KEGG pathway of their KEGG reaction, so a group may be only a fragment of its pathway. Arrows are two-way because the pipeline did not curate directions.

reaction | equation | compartment | EC | gene rule | PMID
GDPmannose:dolichyl-phosphate O-beta-D-mannosyltransferase | H(+) + GDP-alpha-D-mannose + Dolichyl phosphate <-> Dolichyl phosphate D-mannose + GDP(2-) | intracellular | 2.4.1.83 | BDP_1797 | -